One subsystem of AGORA2 Cronobacter sakazakii 701, a genome-scale metabolic model of Cronobacter sakazakii 701, version 2.01: 27 reactions and 41 genes.

1. 2-dehydro-3-deoxy-D-pentonate aldolase
   2-Dehydro-3-deoxy-L-pentonate ⇌ glycolaldehyde + Pyruvate  (cytosol)
   Genes: WP_004385992.1

2. 2-Dehydro-3-deoxy-D-fuconate glycolaldehyde
   2-Dehydro-3-deoxy-D-fuconate ⇌ (R)-lactaldehyde + Pyruvate  (cytosol)
   Genes: WP_004385992.1

3. arabinose-5-phosphate isomerase, EC 5.3.1.13
   D-ribulose 5-phosphate(2-) ⇌ D-Arabinose 5-phosphate  (cytosol)
   Genes: BN129_RS23240

4. ATP:D-arabinose 5-phosphotransferase
   D-Arabinose + ATP ⇌ ADP + D-Arabinose 5-phosphate + H+  (cytosol)
   Genes: BN129_RS21350

5. altronate hydrolase, EC 4.2.1.7
   D-Altronate → 2-Dehydro-3-deoxy-D-gluconate + H2O  (cytosol)

6. 2-dehydro-3-deoxygluconokinase, EC 2.7.1.178, 2.7.1.45
   2-Dehydro-3-deoxy-D-gluconate + ATP → 2-Dehydro-3-deoxy-D-gluconate 6-phosphate + ADP + H+  (cytosol)

7. 2-deoxy-D-gluconate 3-dehydrogenase
   2-Dehydro-3-deoxy-D-gluconate + NAD+ ⇌ 2,5-Diketo-3-deoxy-D-gluconate + H+ + NADH  (cytosol)
   Genes: WP_004385688.1 or BN129_RS16830 or WP_004386565.1 or BN129_RS08850

8. L-arabinose isomerase, EC 5.3.1.4
   L-arabinose ⇌ L-Ribulose  (cytosol)
   Genes: (WP_007847200.1 or BN129_RS02110 or BN129_RS02115 or WP_044594409.1) or (BN129_RS13830 or BN129_RS15335 or BN129_RS10710 or WP_007851511.1 or BN129_RS00980 or BN129_RS10715 or WP_044594616.1)

9. 2-deoxy-D-gluconate 3-dehydrogenase
   2-Deoxy-D-gluconate + NAD+ ⇌ 3-Dehydro-2-deoxy-D-gluconate + H+ + NADH  (cytosol)
   Genes: BN129_RS08850 or WP_004386565.1 or WP_004385688.1 or BN129_RS16830

10. L-Galactono-1,4-lactone:oxygen 3-oxidoreductase
   L-Galactono-1,4-lactone + O2 ⇌ L-ascorbate + Hydrogen peroxide + H+  (cytosol)
   Genes: hemG

11. D-Galactono-1,4-lactone hydroxyacylhydrolase
   gamma-D-Galactonolactone + H2O ⇌ D-Galactonate + H+  (cytosol)
   Genes: arfB

12. ATP:D-galacturonate 1-phosphotransferase
   ATP + D-Galacturonate ⇌ ADP + D-Galacturonate 1-phosphate  (cytosol)
   Genes: udk

13. glucuronate isomerase (D-glucuronate), EC 5.3.1.12
   D-glucuronate ⇌ D-Fructuronate  (cytosol)
   Genes: BN129_RS23670 or WP_004385813.1

14. Mannonate oxidoreductase, EC 1.1.1.57
   D-Mannonate + NAD+ ⇌ D-Fructuronate + H+ + NADH  (cytosol)
   Genes: WP_007851278.1 or BN129_RS14405

15. glucuronate isomerase (D-galacturonate), EC 5.3.1.12
   D-Galacturonate ⇌ D-Tagaturonate  (cytosol)
   Genes: WP_004385813.1 or BN129_RS23670

16. tagaturonate reductase, EC 1.1.1.58
   D-Altronate + NAD+ ⇌ H+ + NADH + D-Tagaturonate  (cytosol)

17. Lyxose isomerase, EC 5.3.1.15
   L-Lyxose → L-xylulose  (cytosol)

18. Rhamnulokinase, EC 2.7.1.5
   ATP + L-xylulose ⇌ ADP + H+ + L-Xylulose 1-phosphate  (cytosol)

19. Rhamnulose-1-phosphate aldolase (xylulose-1-phosphate), EC 4.1.2.19
   L-Xylulose 1-phosphate → Dihydroxyacetone phosphate + glycolaldehyde  (cytosol)

20. D-mannonate hydrolyase, EC 4.2.1.8
   D-Mannonate → 2-Dehydro-3-deoxy-D-gluconate + H2O  (cytosol)
   Genes: BN129_RS14400 or WP_004387445.1

21. ATP:D-ribulose-5-phosphate 1-phosphotransferase, EC 2.7.1.19
   ATP + D-ribulose 5-phosphate(2-) ⇌ ADP + H+ + D-Ribulose 1,5-bisphosphate  (cytosol)
   Genes: CsakCS931_RS17770 or BN129_RS01695

22. L-ribulose-5-phosphate 3-epimerase, EC 5.1.3.22, 5.-.-.-
   L-Ribulose 5-phosphate ⇌ L-Xylulose 5-phosphate  (cytosol)
   Genes: BN129_RS05860

23. L-ribulose-phosphate 4-epimerase, EC 5.1.3.4
   L-Ribulose 5-phosphate ⇌ D-xylulose 5-phosphate(2-)  (cytosol)
   Genes: WP_007847198.1 or BN129_RS02105

24. UDP-4-deoxy-4-formamido-L-arabinose:undecaprenyl-phosphate 4-deoxy-4-formamido-L-arabinosyltransferase
   Uridine 5-diphospho-beta-(4-deoxy-4-formamido-L-arabinose) + Undecaprenyl phosphate ⇌ Undecaprenyl phosphate alpha-L-Ara4FN + UDP  (cytosol)
   Genes: BN129_RS18925 or BN129_RS18930 or WP_007796983.1

25. UDP-glucose 4,6-hydro-lyase (UDP-4-dehydro-6-deoxy-D-glucose-forming)
   UDPglucose ⇌ H2O + UDP-4-dehydro-6-deoxy-D-glucose  (cytosol)
   Genes: WP_004387445.1 or BN129_RS14400

26. UDPglucoseNAD+ oxidoreductase, EC 1.1.1.22
   H2O + 2 NAD+ + UDPglucose ⇌ 3 H+ + 2 NADH + UDP-D-glucuronate  (cytosol)
   Genes: BN129_RS12025 or CsakCS931_RS04855

27. xylose isomerase, EC 5.3.1.5
   aldehydo-D-xylose ⇌ D-xylulose  (cytosol)
   Genes: (BN129_RS19915 or WP_044595202.1) or (BN129_RS18500 or WP_004387524.1)

Genes: WP_004385992.1, BN129_RS23240, BN129_RS21350, WP_007847200.1, BN129_RS02110, BN129_RS02115, WP_044594409.1, BN129_RS13830, BN129_RS15335, BN129_RS10710, WP_007851511.1, BN129_RS00980, BN129_RS10715, WP_044594616.1, WP_004385688.1, BN129_RS16830, WP_004386565.1, BN129_RS08850, hemG, arfB, udk, BN129_RS23670, WP_004385813.1, WP_007851278.1, BN129_RS14405, BN129_RS14400, WP_004387445.1, CsakCS931_RS17770, BN129_RS01695, BN129_RS05860, WP_007847198.1, BN129_RS02105, BN129_RS18925, BN129_RS18930, WP_007796983.1, BN129_RS12025, CsakCS931_RS04855, BN129_RS19915, WP_044595202.1, BN129_RS18500, WP_004387524.1

Subsystem: Pentose and glucuronate interconversions